Glycolysis/Gluconeogenesis in Streptomyces coelicolor A3(2)
Subsystem of Slividans (jrvalverde/adyn), a genome-scale metabolic model of Streptomyces coelicolor A3(2). It holds 21 reactions and 46 genes.

- D-Glycerate 2-phosphate ⇌ H2O + Phosphoenolpyruvate in the cytoplasm. enolase (EC 4.2.1.11), encoded by SCO3096 or SCO7638.
- H+ + ADP + Phosphoenolpyruvate → Pyruvate + ATP in the cytoplasm. pyruvate kinase (EC 2.7.1.40), encoded by SCO2014 or SCO5423.
- CoA + NAD+ + Pyruvate → NADH + Acetyl-CoA + CO2 in the cytoplasm. pyruvate dehydrogenase (EC 1.2.1, 1.2.1.51, 1.2.4.1), encoded by (SCO2183 or SCO2371 or SCO7124 or (SCO1269 and SCO1270)) and (SCO3815 or SCO3829) and (SCO0884 or SCO2180 or SCO4919).
- Pyruvate + ATP + Phosphate → H+ + AMP + Diphosphate + Phosphoenolpyruvate in the cytoplasm. Pyruvate,phosphate dikinase (EC 2.7.9.1), encoded by SCO0208 or SCO2494.
- D-Fructose 1-phosphate ⇌ D-Glyceraldehyde + Dihydroxyacetone phosphate in the cytoplasm. D-Fructose 1-phosphate D-glyceraldehyde-3-phosphate-lyase (EC 4.1.2.13), encoded by SCO3649.
- D-Fructose 1,6-bisphosphate ⇌ Dihydroxyacetone phosphate + Glyceraldehyde 3-phosphate in the cytoplasm. fructose-bisphosphate aldolase (EC 4.1.2.13), encoded by SCO3649.
- Dihydroxyacetone phosphate ⇌ Glyceraldehyde 3-phosphate in the cytoplasm. triose-phosphate isomerase (EC 5.3.1.1), encoded by SCO0578 or SCO1945.
- NAD+ + Glyceraldehyde 3-phosphate + Phosphate ⇌ H+ + NADH + 3-Phospho-D-glyceroyl phosphate in the cytoplasm. glyceraldehyde-3-phosphate dehydrogenase (EC 1.2.1.12), encoded by SCO1947 or SCO7040 or SCO7511.
- ATP + 3-Phospho-D-glycerate ⇌ ADP + 3-Phospho-D-glyceroyl phosphate in the cytoplasm. phosphoglycerate kinase (EC 2.7.2.3), encoded by SCO1946.
- ATP + D-Glucose → H+ + D-Glucose 6-phosphate + ADP in the cytoplasm. glucokinase (D-glucose:ATP) (EC 2.7.1.2), encoded by SCO2126 or SCO6260 or SCO1077 or (SCO4145 and SCO5059).
- D-Glucose 6-phosphate ⇌ D-Fructose 6-phosphate in the cytoplasm. glucose-6-phosphate isomerase (EC 5.3.1.9), encoded by SCO1942 or SCO6659.
- ATP + D-Fructose 6-phosphate → H+ + ADP + D-Fructose 1,6-bisphosphate in the cytoplasm. phosphofructokinase (EC 2.7.1.11), encoded by SCO5426 or SCO2119 or SCO1214.
- H2O + D-Fructose 1,6-bisphosphate → D-Fructose 6-phosphate + Phosphate in the cytoplasm. fructose-bisphosphatase (EC 3.1.3.11), encoded by SCO5047.
- D-Glycerate 2-phosphate ⇌ 3-Phospho-D-glycerate in the cytoplasm. phosphoglycerate mutase (EC 5.4.2.1), encoded by SCO2576 or SCO4209 or SCO6818.
- Glycogen → branching glycogen in the cytoplasm. 1,4-alpha-glucan branching enzyme (glycogen -> bglycogen) (EC 2.4.1.18), encoded by SCO5440 or SCO7332.
- Phosphate + branching glycogen → D-Glucose 1-phosphate in the cytoplasm. glycogen phosphorylase (EC 2.4.1.1), encoded by SCO5444.
- H+ + ATP + D-Glucose 1-phosphate → Diphosphate + ADPglucose in the cytoplasm. glucose-1-phosphate adenylyltransferase (EC 2.7.7.27), encoded by SCO0961.
- ADPglucose → H+ + ADP + Glycogen in the cytoplasm. glycogen synthase (ADPGlc) (EC 2.4.1.21), encoded by SCO0962.
- Phosphate + Glycogen → D-Glucose 1-phosphate in the cytoplasm. glycogen phosphorylase (EC 2.4.1.1), encoded by SCO5444.
- H+ + D-Glucose 1-phosphate + CTP → Diphosphate + CDP-glucose in the cytoplasm. glucose-1-phosphate cytidylyltransferase (EC 2.7.7.27), encoded by SCO0393.
- branching glycogen → Glycogen in the cytoplasm. glycogen debranching enzyme (bglycogen -> glycogen) (EC 2.4.1.18), encoded by SCO7338 or SCO5456 or SCO6082.

Genes: SCO3096, SCO7638, SCO3649, SCO5047, SCO1947, SCO7040, SCO7511, SCO5440, SCO7332, SCO5444, SCO0962, SCO7338, SCO5456, SCO6082, SCO0961, SCO0393, SCO2126, SCO6260, SCO1077, SCO4145, SCO5059, SCO2183, SCO2371, SCO7124, SCO1269, SCO1270, SCO3815, SCO3829, SCO0884, SCO2180, SCO4919, SCO5426, SCO2119, SCO1214, SCO1942, SCO6659, SCO1946, SCO2576, SCO4209, SCO6818, SCO0208, SCO2494, SCO2014, SCO5423, SCO0578, SCO1945